A KEGG organism pathway
Organism: Clostridium botulinum F 230613 (Prokaryotes > Bacteria > Clostridia > Clostridium)
The steps and any description are KEGG's general ones. This genome's genes are matched to them by orthology.

Genes
  CBF_0297: exonuclease, DNA polymerase III, epsilon subunit family [K02342; EC 2.7.7.7]
  dnaE (CBF_3541): DNA polymerase III, alpha subunit [K02337; EC 2.7.7.7]
  polC (CBF_2469): DNA polymerase III, alpha subunit, Gram-positive type [K03763; EC 2.7.7.7]
  dnaX (CBF_0037): DNA polymerase III, gamma and tau subunit [K02343; EC 2.7.7.7]
  CBF_0087: putative DNA polymerase III, delta prime subunit [K02341; EC 2.7.7.7]
  dnaN (CBF_0002): DNA polymerase III, beta subunit [K02338; EC 2.7.7.7]
  dnaB (CBF_3814): replicative DNA helicase [K02314; EC 5.6.2.3]
  dnaG (CBF_2983): DNA primase [K02316; EC 2.7.7.101]
  CBF_0439: single-strand binding domain protein [K03111]
  ssb (CBF_3821): single-strand binding protein [K03111]
  CBF_0448: ribonuclease HI [K03469; EC 3.1.26.4]
  CBF_2487: ribonuclease HII [K03470; EC 3.1.26.4]
  polA-2 (CBF_3058): DNA polymerase I [K02335; EC 2.7.7.7]
  ligA (CBF_3422): DNA ligase, NAD-dependent [K01972; EC 6.5.1.2]

Name of this pathway: DNA replication - Clostridium botulinum F 230613
KEGG pathway cbm03030
Class: Genetic Information Processing > Replication and repair

A complex network of interacting proteins and enzymes is required for DNA replication. Generally, DNA replication follows a multistep enzymatic pathway. At the DNA replication fork, a DNA helicase (DnaB or MCM complex) precedes the DNA synthetic machinery and unwinds the duplex parental DNA in cooperation with the SSB or RPA. On the leading strand, replication occurs continuously in a 5 to 3 direction, whereas on the lagging strand, DNA replication occurs discontinuously by synthesis and joining of short Okazaki fragments. In prokaryotes, the leading strand replication apparatus consists of a DNA polymerase (pol III core), a sliding clamp (beta), and a clamp loader (gamma delta complex). The DNA primase (DnaG) is needed to form RNA primers. Normally, during replication of the lagging-strand DNA template, an RNA primer is removed either by an RNase H or by the 5 to 3 exonuclease activity of DNA pol I, and the DNA ligase joins the Okazaki fragments. In eukaryotes, three DNA polymerases (alpha, delta, and epsilon) have been identified. DNA primase forms a permanent complex with DNA polymerase alpha. PCNA and RFC function as a clamp and a clamp loader. FEN 1 and RNase H1 remove the RNA from the Okazaki fragments and DNA ligase I joins the DNA.
